One subsystem of Gut microbiome atlas model msp_1397c, a genome-scale metabolic model of Catabacter hongkongensis (metagenomic species pangenome msp_1397c): 6 reactions.
The model file names no subsystems; reactions are grouped by the subsystem or pathway that their identifiers have in BiGG, VMH, KEGG or MetaCyc, so a group may be only a fragment of its pathway.

- CoA + Propionyladenylate → AMP + Propionyl-CoA in the cytosol. Propinol adenylate:CoA ligase (AMP-forming) (EC 6.2.1.1, 6.2.1.17), no gene assigned.
- Phosphate + H+ + Propionyl-CoA ⇌ CoA + Propionyl phosphate in the cytosol. acetyl-CoA:phosphate acetyltransferase (EC 2.3.1.8), no gene assigned.
- ADP + Propionyl phosphate → ATP + H+ + Propionate in the cytosol. ATP:acetate phosphotransferase (EC 2.7.2.1, 2.7.2.15), no gene assigned.
- PPi + Propionyladenylate → ATP + H+ + Propionate in the cytosol. Propanoate:CoA ligase (AMP-forming) (EC 6.2.1.1, 6.2.1.17), no gene assigned.
- NADH + H+ + L-Lactaldehyde → NAD + 1,2-Propanediol in the cytosol. Propane-1,2-diol:NAD+ oxidoreductase (EC 1.1.1.77), no gene assigned.
- CoA + 2-Oxobutyrate → Formate + Propionyl-CoA in the cytosol. Acetyl-CoA:formate C-acetyltransferase (EC 2.3.1.54), no gene assigned.

Subsystem: Propanoate metabolism